Taurine and hypotaurine metabolism in an organism or community that the file does not name
Subsystem of ReconX (opencobra/cobratoolbox), a genome-scale metabolic model of an organism or community that the file does not name. It holds 7 reactions and 8 genes.

1. Cysteamine oxygenase, EC 1.13.11.19
   dioxygen + Cysteamine => 2 H+ + Hypotaurine  (cytosol)
   Genes: ''

2. Hypotaurine oxidase
   dioxygen + 2 H+ + 2 Hypotaurine => 2 taurine  (cytosol)
   Genes: ''
   Evidence: PMID 15189131
   Note: SAB mechanism follows uncertain information in PMID 15189131

3. Taurine transport (sodium symport) (cytosol to peroxisome)
   sodium(1+) [cytosol] + taurine [cytosol] <=> taurine [peroxisome] + sodium(1+) [peroxisome]
   Genes: '6533.1'
   Evidence: PMID 8010975

4. Cysteine oxidase, EC 1.13.11.20
   dioxygen + L-cysteine => 2 H+ + 3-Sulfino-L-alanine  (cytosol)
   Genes: '1036.1'
   Evidence: PMID 14514920

5. 3-Sulfino-L-alanine carboxy-lyase, EC 4.1.1.15
   H+ + 3-Sulfino-L-alanine => CO2 + Hypotaurine  (cytosol)
   Genes: '(51380.1) or (2571.1) or (2572.1) or (2571.2)'

6. Cysteinesulfinic acid oxidase
   dioxygen + 2 H+ + 2 3-Sulfino-L-alanine => 2 L-Cysteate  (cytosol)
   Genes: ''
   Note: as described in Bender (Nutritional biochmeistry of the vitamins, 2nd edition)  MM

7. 3-Sulfoalanine carboxy-lyase, EC 4.1.1.15
   H+ + L-Cysteate => CO2 + taurine  (cytosol)
   Genes: '(51380.1) or (2571.1) or (2572.1) or (2571.2)'

Genes: ', 51380.1, 2571.1, 2572.1, 2571.2, '', '1036.1', '6533.1'